One subsystem of 28025.291 (emmamglass/ProbioticsAndWomensHealth), a genome-scale metabolic model of Bifidobacterium animalis: 17 reactions and 18 genes.
The model file names no subsystems; reactions are grouped by the subsystem or pathway that their identifiers have in BiGG, VMH, KEGG or MetaCyc, so a group may be only a fragment of its pathway.
Gene identifiers with a prefix, such as bla:BLA_0256, appear to be sequence matches in KEGG and can belong to other species.

- beta-Lactose + H2O ⇌ beta D-Galactose + ALPHA-D-GLUCOSE in the cytosol. Lactose galactohydrolase (EC 3.2.1.108), encoded by bla:BLA_0256 or lrs:PX52LOC_03356 or bang:BBAG_1474 or bla:BLA_0454.
- H2O + Sucrose ⇌ D-Fructose + ALPHA-D-GLUCOSE in the cytosol. Sucrose Alpha-Glucohydrolase (EC 3.2.1.10, 3.2.1.20, 3.2.1.26), encoded by bla:BLA_0907 or bla:BLA_0819 or bbb:BIF_00496 or kpj:N559_3834 or blc:Balac_1593.
- Stachyose + H2O ⇌ Manninotriose + D-Fructose in the cytosol. Stachyose Fructohydrolase (EC 3.2.1.26), encoded by bla:BLA_0819 or kpj:N559_3834.
- H2O + Melitose ⇌ Melibiose + D-Fructose in the cytosol. Raffinose Fructohydrolase (EC 3.2.1.26), encoded by bla:BLA_0819 or kpj:N559_3834.
- H2O + Melibiose ⇌ alpha-D-Galactose + ALPHA-D-GLUCOSE in the cytosol. Melibiose Galactohydrolase (EC 3.2.1.22), encoded by bla:BLA_0881 or bla:BLA_1524 or bcho:BcFMB_03150.
- H2O + Melitose ⇌ Sucrose + alpha-D-Galactose in the cytosol. R06070 (EC 3.2.1.-, 3.2.1.22), encoded by bla:BLA_0881 or bla:BLA_1524 or bcho:BcFMB_03150.
- Galactinol + Sucrose ⇌ L-Inositol + Melitose in the cytosol. 1-alpha-D-Galactosyl-myo-inositol:sucrose (EC 2.4.1.82), encoded by mas:Mahau_2006.
- H2O + Galactinol ⇌ Galactose + L-Inositol in the cytosol. 3-O-Alpha-D-Galactosyl-1D-Myo-Inositol Galactohydrolase (EC 3.2.1.22), encoded by bla:BLA_0881 or bla:BLA_1524 or bcho:BcFMB_03150.
- H2O + Manninotriose ⇌ Galactose + Melibiose in the cytosol. Manninotriose Galactohydrolase (EC 3.2.1.22), encoded by bla:BLA_0881 or bla:BLA_1524 or bcho:BcFMB_03150.
- Galactosylglycerol + H2O ⇌ Glycerol + Galactose in the cytosol. Galactosylglycerol Galactohydrolase (EC 3.2.1.22), encoded by bla:BLA_0881 or bla:BLA_1524 or bcho:BcFMB_03150.
- Melibiitol + H2O ⇌ Sorbitol + Galactose in the cytosol. Melibiitol Galactohydrolase (EC 3.2.1.22), encoded by bla:BLA_0881 or bla:BLA_1524 or bcho:BcFMB_03150.
- Epimelibiose + H2O ⇌ D-Mannose + Galactose in the cytosol. Epimelibiose Galactohydrolase (EC 3.2.1.22), encoded by bla:BLA_0881 or bla:BLA_1524 or bcho:BcFMB_03150.
- ATP + Galactose ⇌ ADP + H+ + D-Galactose 1-phosphate in the cytosol. ATP:D-galactose 1-phosphotransferase (EC 2.7.1.6), encoded by bla:BLA_0555.
- UDP-glucose + D-Galactose 1-phosphate ⇌ UDP-galactose + Glucose-1-phosphate in the cytosol. UDPglucose:alpha-D-galactose-1-phosphate uridylyltransferase (EC 2.7.7.12), encoded by blc:Balac_1352.
- UDP-glucose ⇌ UDP-galactose in the cytosol. 4-epimerase (EC 5.1.3.2), encoded by bla:BLA_0437 or samy:DB32_008859.
- UDP-galactose ⇌ UDP-D-galacto-1,4-furanose in the cytosol. UDP-D-galactopyranose furanomutase (EC 5.4.99.9), encoded by bla:BLA_0854.
- H2O + Stachyose ⇌ Melitose + alpha-D-Galactose in the cytosol. R03634 (EC 3.2.1.22), encoded by bla:BLA_0881 or bla:BLA_1524 or bcho:BcFMB_03150.

Subsystem: Galactose metabolism